Pathway: Riboflavin metabolism - Levilactobacillus brevis KB290
KEGG pathway lbk00740
Organism: Levilactobacillus brevis KB290 (Prokaryotes > Bacteria > Bacilli > Levilactobacillus)
Derived from the reference map by orthology, which does not show that the pathway is active here.
Only part of this genome's gene assignments is listed here.
Class: Metabolism > Metabolism of cofactors and vitamins

[Reactions]
  GTP => 2,5-Diamino-6-(5-phospho-D-ribosylamino)pyrimidin-4(3H)-one. GTP + 4 H2O <=> Formate + 2,5-Diamino-6-(5-phospho-D-ribosylamino)pyrimidin-4(3H)-one + 2 Orthophosphate (R00425, EC 3.5.4.25). Catalysed by 3,4-dihydroxy 2-butanone 4-phosphate synthase / GTP cyclohydrolase II: LVISKB_1592.
  D-Ribulose 5-phosphate => L-3,4-Dihydroxybutan-2-one 4-phosphate. D-Ribulose 5-phosphate <=> L-3,4-Dihydroxybutan-2-one 4-phosphate + Formate (R07281, EC 4.1.99.12). Catalysed by 3,4-dihydroxy 2-butanone 4-phosphate synthase / GTP cyclohydrolase II: LVISKB_1592.
  Riboflavin => FMN. ATP + Riboflavin <=> ADP + FMN (R00549, EC 2.7.1.26). Catalysed by riboflavin kinase / FMN adenylyltransferase: LVISKB_1273.
  FMN => FAD. ATP + FMN <=> Diphosphate + FAD (R00161, EC 2.7.7.2). Catalysed by riboflavin kinase / FMN adenylyltransferase: LVISKB_1273.

[Modules complete in this genome]
  Riboflavin biosynthesis, plants and bacteria, GTP => riboflavin/FMN/FAD (M00125)
